One carbon pool by folate - Alteromonas macleodii Balearic Sea AD45
KEGG pathway amb00670
Organism: Alteromonas macleodii Balearic Sea AD45 (Prokaryotes > Bacteria > other Gammaproteobacteria > Alteromonas)
Derived from the reference map by orthology, which does not show that the pathway is active here.
Class: Metabolism > Metabolism of cofactors and vitamins

Betaine biosynthesis, choline => betaine (module M00555, complete in this genome):
1. Choline => Betaine aldehyde. Choline + Acceptor <=> Betaine aldehyde + Reduced acceptor (R01025, EC 1.1.99.1). Catalysed by choline dehydrogenase: AMBAS45_13945.
2. Betaine aldehyde => Betaine. Betaine aldehyde + NAD+ + H2O <=> Betaine + NADH + 2 H+ (R02565, EC 1.2.1.8). Catalysed by betaine-aldehyde dehydrogenase: AMBAS45_13940. Alternatively: Betaine aldehyde + NADP+ + H2O <=> Betaine + NADPH + 2 H+ (R02566, EC 1.2.1.8). Catalysed by betaine-aldehyde dehydrogenase: AMBAS45_13940.

C1-unit interconversion, prokaryotes (module M00140, partly present):
1. Tetrahydrofolate <=> 5,10-Methylenetetrahydrofolate. 5,10-Methylenetetrahydrofolate + Glycine + H2O <=> Tetrahydrofolate + L-Serine (R00945, EC 2.1.2.1). Catalysed by glycine hydroxymethyltransferase: glyA (AMBAS45_02500), glyA (AMBAS45_12975).
2. 5,10-Methylenetetrahydrofolate <=> 5,10-Methenyltetrahydrofolate. 5,10-Methylenetetrahydrofolate + NADP+ <=> 5,10-Methenyltetrahydrofolate + NADPH (R01220, EC 1.5.1.5). Catalysed by methylenetetrahydrofolate dehydrogenase (NADP+) / methenyltetrahydrofolate cyclohydrolase: AMBAS45_13270.
3. 5,10-Methenyltetrahydrofolate <=> 10-Formyltetrahydrofolate. 5,10-Methenyltetrahydrofolate + H2O <=> 10-Formyltetrahydrofolate + H+ (R01655, EC 3.5.4.9). Catalysed by methylenetetrahydrofolate dehydrogenase (NADP+) / methenyltetrahydrofolate cyclohydrolase: AMBAS45_13270.
4. 10-Formyltetrahydrofolate <=> Tetrahydrofolate. Reaction R00943. No gene is listed for this step.

Methionine degradation (module M00035, partly present):
1. L-Methionine => S-Adenosyl-L-methionine. Orthophosphate + Diphosphate + S-Adenosyl-L-methionine <=> ATP + L-Methionine + H2O (R00177, EC 2.5.1.6). Catalysed by S-adenosylmethionine synthetase: AMBAS45_03960.
2. S-Adenosyl-L-methionine => S-Adenosyl-L-homocysteine. Reaction R04858. No gene is listed for this step.
3. S-Adenosyl-L-homocysteine => L-Homocysteine. S-Adenosyl-L-homocysteine + H2O <=> Adenosine + L-Homocysteine (R00192, EC 3.13.2.1). Catalysed by adenosylhomocysteinase: AMBAS45_15885.
4. L-Serine + L-Homocysteine => L-Cystathionine. Reaction R01290. No gene is listed for this step.

Further reactions:
- 5-Methyltetrahydrofolate <=> Tetrahydrofolate. 5-Methyltetrahydrofolate + L-Homocysteine <=> Tetrahydrofolate + L-Methionine (R00946, EC 2.1.1.13). Catalysed by 5-methyltetrahydrofolate--homocysteine methyltransferase: AMBAS45_05225.
- Tetrahydrofolate <=> 5,10-Methylenetetrahydrofolate. [Protein]-S8-aminomethyldihydrolipoyllysine + Tetrahydrofolate <=> Dihydrolipoylprotein + 5,10-Methylenetetrahydrofolate + Ammonia (R04125, EC 2.1.2.10). Catalysed by glycine cleavage system T protein (aminomethyltransferase): gcvT (AMBAS45_14370).
- 5,10-Methylenetetrahydrofolate <=> Dihydrofolate. dUMP + 5,10-Methylenetetrahydrofolate <=> Dihydrofolate + dTMP (R02101, EC 2.1.1.45). Catalysed by thymidylate synthase: AMBAS45_02795.
- Dihydrofolate <=> Tetrahydrofolate. Tetrahydrofolate + NAD+ <=> Dihydrofolate + NADH + H+ (R00936, EC 1.5.1.3). Catalysed by dihydrofolate reductase: AMBAS45_02665; dihydromonapterin reductase / dihydrofolate reductase: AMBAS45_18060.
- Dihydrofolate <=> Tetrahydrofolate. Tetrahydrofolate + NADP+ <=> Dihydrofolate + NADPH + H+ (R00939, EC 1.5.1.3). Catalysed by dihydrofolate reductase: AMBAS45_02665; dihydromonapterin reductase / dihydrofolate reductase: AMBAS45_18060.
- 5,10-Methylenetetrahydrofolate => 5-Methyltetrahydrofolate. 5-Methyltetrahydrofolate + NAD+ <=> 5,10-Methylenetetrahydrofolate + NADH + H+ (R07168, EC 1.5.1.54). Catalysed by methylenetetrahydrofolate reductase (NADH): AMBAS45_17620.
- 5,10-Methenyltetrahydrofolate => Folinic acid. Folinic acid <=> 5,10-Methenyltetrahydrofolate + H2O (R02300, EC 2.1.2.10). Catalysed by glycine cleavage system T protein (aminomethyltransferase): gcvT.
- Folinic acid => 5,10-Methenyltetrahydrofolate. ATP + Folinic acid + H+ <=> ADP + Orthophosphate + 5,10-Methenyltetrahydrofolate (R02301, EC 6.3.3.2). Catalysed by 5-formyltetrahydrofolate cyclo-ligase: AMBAS45_14480.
- 5,10-Methenyltetrahydrofolate => Tetrahydrofolate. 5'-Phosphoribosylglycinamide + 5,10-Methenyltetrahydrofolate + H2O <=> 5'-Phosphoribosyl-N-formylglycinamide + Tetrahydrofolate (R04326, EC 2.1.2.2). Catalysed by phosphoribosylglycinamide formyltransferase 1: AMBAS45_10680.
- 10-Formyltetrahydrofolate => Tetrahydrofolate. 10-Formyltetrahydrofolate + H2O <=> Formate + Tetrahydrofolate (R00944, EC 3.5.1.10). Catalysed by formyltetrahydrofolate deformylase: AMBAS45_01750.
- 10-Formyltetrahydrofolate <=> Tetrahydrofolate. 10-Formyltetrahydrofolate + 5'-Phosphoribosylglycinamide <=> Tetrahydrofolate + 5'-Phosphoribosyl-N-formylglycinamide (R04325, EC 2.1.2.2). Catalysed by phosphoribosylglycinamide formyltransferase 1: AMBAS45_10680.
- 10-Formyltetrahydrofolate <=> Tetrahydrofolate. 10-Formyltetrahydrofolate + 1-(5'-Phosphoribosyl)-5-amino-4-imidazolecarboxamide <=> Tetrahydrofolate + 1-(5'-Phosphoribosyl)-5-formamido-4-imidazolecarboxamide (R04560, EC 2.1.2.3). Catalysed by phosphoribosylaminoimidazolecarboxamide formyltransferase / IMP cyclohydrolase: AMBAS45_19090.
- Folate => Tetrahydrofolate. Tetrahydrofolate + 2 NAD+ <=> Folate + 2 NADH + 2 H+ (R00937, EC 1.5.1.3). Catalysed by dihydrofolate reductase: AMBAS45_02665.
- Folate => Tetrahydrofolate. Tetrahydrofolate + 2 NADP+ <=> Folate + 2 NADPH + 2 H+ (R00940, EC 1.5.1.3). Catalysed by dihydrofolate reductase: AMBAS45_02665.
- Folate <=> Dihydrofolate. Dihydrofolate + NAD+ <=> Folate + NADH + H+ (R02235, EC 1.5.1.3). Catalysed by dihydrofolate reductase: AMBAS45_02665.
- Folate <=> Dihydrofolate. Dihydrofolate + NADP+ <=> Folate + NADPH + H+ (R02236, EC 1.5.1.3). Catalysed by dihydrofolate reductase: AMBAS45_02665.

Other genes on the map:
- AMBAS45_14360: glycine dehydrogenase [K00281; EC 1.4.4.2]
- AMBAS45_14535: dihydrolipoamide dehydrogenase [K00382; EC 1.8.1.4]
- AMBAS45_14365: glycine cleavage system protein H [K02437]

Modules complete in this genome:
- Tetrahydrofolate biosynthesis, GTP => THF (M00126)
- Betaine biosynthesis, choline => betaine (M00555)
- Glycine cleavage system (M00621)
